Pathway: Metabolic pathways - Momordica charantia (bitter melon) (part 5 of 13)
KEGG pathway mcha01100
Organism: Momordica charantia (bitter melon) (Eukaryotes > Plants > Eudicots > Cucumber family)
The steps and any description are KEGG's general ones. This genome's genes are matched to them by orthology.

Abscisic acid biosynthesis, plants, 9'-cis-neoxanthin/9-cis-violaxanthin => abscisic acid (module M00372, complete in this genome):
Step 4: Abscisic aldehyde <=> Abscisate. Abscisic aldehyde + H2O + Oxygen <=> Abscisate + Hydrogen peroxide (R06957, EC 1.2.3.14). Catalysed by abscisic-aldehyde oxidase: 111021209, 111021213.

C4-dicarboxylic acid cycle, NADP - malic enzyme type (module M00172, complete in this genome):
Step 1: Phosphoenolpyruvate <=> Oxaloacetate. Reaction R00345 (111016801, 111016802, PPC4, PPC3), as in step 1 of module M00171.
Step 2: Oxaloacetate <=> (S)-Malate. (S)-Malate + NADP+ <=> Oxaloacetate + NADPH + H+ (R00343, EC 1.1.1.82). Catalysed by malate dehydrogenase (NADP+): 111010262.
Step 3: (S)-Malate <=> Pyruvate + CO2. (S)-Malate + NADP+ <=> Pyruvate + CO2 + NADPH + H+ (R00216, EC 1.1.1.40). Catalysed by malate dehydrogenase (oxaloacetate-decarboxylating)(NADP+): NADP-ME2 (111004998), NADP-ME1 (111014522), 111018719, 111021036.
Step 4: Pyruvate <=> Phosphoenolpyruvate. Reaction R00206 (PPDK), as in step 8 of module M00171.

Glycine cleavage system (module M00621, complete in this genome):
Step 1: Glycine + Lipoylprotein <=> [Protein]-S8-aminomethyldihydrolipoyllysine + CO2 (R03425, EC 1.4.4.2). Catalysed by glycine cleavage system P protein (glycine dehydrogenase): GLDP1.
Step 2: [Protein]-S8-aminomethyldihydrolipoyllysine + Tetrahydrofolate <=> Dihydrolipoylprotein + 5,10-Methylenetetrahydrofolate + Ammonia (R04125, EC 2.1.2.10). Catalysed by glycine cleavage system T protein (aminomethyltransferase): 111010769.
Step 3: Dihydrolipoylprotein <=> Lipoylprotein. Dihydrolipoylprotein + NAD+ <=> Lipoylprotein + NADH + H+ (R03815, EC 1.8.1.4). Catalysed by dihydrolipoyl dehydrogenase: 111009118, 111009711.
Step 4: From the substrate of step 2: Glycine + Tetrahydrofolate <=> Ammonia + 5,10-Methylenetetrahydrofolate. Reaction R01221 (GLDP1, 111009118, 111009711, 111010769, 111004514, 111012706), as in step 10 of module M00532.

Fatty acid biosynthesis, initiation (module M00082, complete in this genome):
Step 1: Acetyl-CoA <=> Malonyl-CoA. ATP + Acetyl-CoA + HCO3- <=> ADP + Orthophosphate + Malonyl-CoA (R00742, EC 6.4.1.2). Catalysed by acetyl-CoA carboxylase, biotin carboxylase subunit: CAC2 (111017801); acetyl-CoA carboxylase carboxyl transferase subunit alpha: 111016370, CAC3 (111019420); acetyl-CoA carboxylase carboxyl transferase subunit beta: accD (36165242); acetyl-CoA carboxylase biotin carboxyl carrier protein: CAC1 (111013127), BCCP2 (111014125); acetyl-CoA carboxylase / biotin carboxylase 1: 111011862.
Step 2: Malonyl-CoA <=> Malonyl-[acyl-carrier protein]. Malonyl-CoA + Acyl-carrier protein <=> CoA + Malonyl-[acyl-carrier protein] (R01626, EC 2.3.1.39). Catalysed by [acyl-carrier-protein] S-malonyltransferase: EMB3147 (111022022).
Step 3: From the substrate of step 1: Acetyl-CoA <=> Acetyl-[acyl-carrier protein]. Reaction R01624. No gene is listed for this step.
Step 4: Acetyl-[acyl-carrier protein] + Malonyl-[acyl-carrier protein] <=> Acetoacetyl-[acp]. Reaction R04355 (KASI, 111016524, 111018117, 111021861), as in step 1 of module M00083.
* Alternative to steps 3-4: Acetyl-CoA + Malonyl-[acyl-carrier protein] <=> Acetoacetyl-[acp]. Acetyl-CoA + Malonyl-[acyl-carrier protein] <=> Acetoacetyl-[acp] + CoA + CO2 (R10707, EC 2.3.1.180). Catalysed by 3-oxoacyl-[acyl-carrier-protein] synthase III: 111023344.

Triacylglycerol biosynthesis (module M00089, complete in this genome):
Step 1: sn-Glycerol 3-phosphate <=> 1-Acyl-sn-glycerol 3-phosphate. sn-Glycerol 3-phosphate + Acyl-CoA <=> 1-Acyl-sn-glycerol 3-phosphate + CoA (R00851, EC 2.3.1.15). Catalysed by glycerol-3-phosphate O-acyltransferase: ATS1 (111025851); glycerol-3-phosphate O-acyltransferase 3/4: GPAT9 (111007880); glycerol-3-phosphate acyltransferase: 111010131, GPAT6 (111014936), GPAT3 (111015043), GPAT1 (111016665), 111024350.
Step 2: 1-Acyl-sn-glycerol 3-phosphate <=> Phosphatidate. Phosphatidate + CoA <=> 1-Acyl-sn-glycerol 3-phosphate + Acyl-CoA (R02241, EC 2.3.1.51). Catalysed by 1-acyl-sn-glycerol-3-phosphate acyltransferase: 111023707; lysocardiolipin and lysophospholipid acyltransferase: LPAT5 (111007956), LPAT4 (111013982); lysophospholipid acyltransferase: 111013382; lysophosphatidic acid acyltransferase / lysophosphatidylinositol acyltransferase: LPAT2 (111021525), LPAT3 (111021603); TAG lipase / steryl ester hydrolase / phospholipase A2 / LPA acyltransferase: 111021312.
Step 3: Phosphatidate <=> 1,2-Diacyl-sn-glycerol. Phosphatidate + H2O <=> 1,2-Diacyl-sn-glycerol + Orthophosphate (R02239, EC 3.1.3.4). Catalysed by phosphatidate phosphatase LPIN: 111013635, 111013889, 111014977.
Step 4: 1,2-Diacyl-sn-glycerol <=> Triacylglycerol. Triacylglycerol + CoA <=> 1,2-Diacyl-sn-glycerol + Acyl-CoA (R02251, EC 2.3.1.20). Catalysed by diacylglycerol O-acyltransferase 1: TAG1 (111021903); diacylglycerol O-acyltransferase 2, plant: DGAT2 (111024798); diacylglycerol O-acyltransferase 3, plant: DGAT3 (111009379); diacylglycerol/phytol O-acyltransferase: PES1 (111013038), 111023398.

Lipoic acid biosynthesis, plants and bacteria, octanoyl-ACP => dihydrolipoyl-E2/H (module M00881, complete in this genome):
Step 1: Octanoyl-[acp] <=> [Lipoyl-carrier protein E2]-N6-octanoyl-L-lysine. Octanoyl-[acp] + Lipoyl-carrier protein E2 <=> [Lipoyl-carrier protein E2]-N6-octanoyl-L-lysine + Acyl-carrier protein (R12427, EC 2.3.1.181). Catalysed by lipoyl(octanoyl) transferase: 111018691.
Step 2: [Lipoyl-carrier protein E2]-N6-octanoyl-L-lysine <=> Enzyme N6-(dihydrolipoyl)lysine. [Lipoyl-carrier protein E2]-N6-octanoyl-L-lysine + [Fe-S] cluster scaffold protein carrying a [4Fe-4S]2+ cluster + 2 S-Adenosyl-L-methionine + 2 Reduced [2Fe-2S] ferredoxin + 8 H+ <=> Enzyme N6-(dihydrolipoyl)lysine + [Fe-S] cluster scaffold protein + 2 Hydrogen sulfide + 4 Fe2+ + 2 L-Methionine + 2 5'-Deoxyadenosine + 2 Oxidized [2Fe-2S] ferredoxin (R12423, EC 2.8.1.8). Catalysed by lipoyl synthase: 111009999, 111016734.
Step 3: From the substrate of step 1: Octanoyl-[acp] <=> [Glycine cleavage system H]-N6-octanoyl-L-lysine. Octanoyl-[acp] + Glycine cleavage system H <=> [Glycine cleavage system H]-N6-octanoyl-L-lysine + Acyl-carrier protein (R12428, EC 2.3.1.181). Catalysed by lipoyl(octanoyl) transferase: 111018691; lipoyl(octanoyl) transferase 2: LIP2 (111021417).
Step 4: [Glycine cleavage system H]-N6-octanoyl-L-lysine <=> Dihydrolipoylprotein. [Glycine cleavage system H]-N6-octanoyl-L-lysine + [Fe-S] cluster scaffold protein carrying a [4Fe-4S]2+ cluster + 2 S-Adenosyl-L-methionine + 2 Reduced [2Fe-2S] ferredoxin + 8 H+ <=> Dihydrolipoylprotein + [Fe-S] cluster scaffold protein + 2 Hydrogen sulfide + 4 Fe2+ + 2 L-Methionine + 2 5'-Deoxyadenosine + 2 Oxidized [2Fe-2S] ferredoxin (R12424, EC 2.8.1.8). Catalysed by lipoyl synthase: 111009999, 111016734.

UDP-GlcNAc biosynthesis, eukaryotes, Fru-6P => UDP-GlcNAc (module M00892, complete in this genome):
Step 1: D-Fructose 6-phosphate <=> D-Glucosamine 6-phosphate. L-Glutamine + D-Fructose 6-phosphate <=> L-Glutamate + D-Glucosamine 6-phosphate (R00768, EC 2.6.1.16). Catalysed by glutamine---fructose-6-phosphate transaminase (isomerizing): GFAT (111014181).
Step 2: D-Glucosamine 6-phosphate <=> N-Acetyl-D-glucosamine 6-phosphate. Acetyl-CoA + D-Glucosamine 6-phosphate <=> CoA + N-Acetyl-D-glucosamine 6-phosphate (R02058, EC 2.3.1.4). Catalysed by glucosamine-phosphate N-acetyltransferase: GNA1 (111014322).
Step 3: N-Acetyl-D-glucosamine 6-phosphate <=> N-Acetyl-alpha-D-glucosamine 1-phosphate (R08193, EC 5.4.2.3). Catalysed by phosphoacetylglucosamine mutase: DRT101 (111007795).
Step 4: N-Acetyl-alpha-D-glucosamine 1-phosphate <=> UDP-N-acetyl-alpha-D-glucosamine. UTP + N-Acetyl-alpha-D-glucosamine 1-phosphate <=> Diphosphate + UDP-N-acetyl-alpha-D-glucosamine (R00416, EC 2.7.7.23). Catalysed by UDP-N-acetylglucosamine/UDP-N-acetylgalactosamine diphosphorylase: 111015829.

Phenylalanine biosynthesis, chorismate => arogenate => phenylalanine (module M00910, complete in this genome):
Step 1: Chorismate <=> Prephenate (R01715, EC 5.4.99.5). Catalysed by chorismate mutase: CM1 (111006072), CM2 (111012178), 111014215.
Step 2: Prephenate <=> L-Arogenate. Oxaloacetate + L-Arogenate <=> L-Aspartate + Prephenate (R01731, EC 2.6.1.78). Catalysed by bifunctional aspartate aminotransferase and glutamate/aspartate-prephenate aminotransferase: AAT. Alternatively: L-Arogenate + 2-Oxoglutarate <=> Prephenate + L-Glutamate (R07276, EC 2.6.1.79). Catalysed by bifunctional aspartate aminotransferase and glutamate/aspartate-prephenate aminotransferase: AAT.
Step 3: L-Arogenate <=> L-Phenylalanine. L-Arogenate <=> L-Phenylalanine + H2O + CO2 (R00691, EC 4.2.1.51, 4.2.1.91). Catalysed by arogenate/prephenate dehydratase: 111011037, 111012409, ADT2 (111015514), 111020559.

Proline metabolism (module M00972, complete in this genome):
Step 1: L-Ornithine <=> L-Glutamate 5-semialdehyde. L-Ornithine + 2-Oxoglutarate <=> L-Glutamate 5-semialdehyde + L-Glutamate (R00667, EC 2.6.1.13). Catalysed by ornithine--oxo-acid transaminase: DELTA-OAT (111010790).
Step 2: L-Glutamate 5-semialdehyde <=> (S)-1-Pyrroline-5-carboxylate. L-Glutamate 5-semialdehyde <=> (S)-1-Pyrroline-5-carboxylate + H2O (R03314). Non-enzymatic.
Step 3: (S)-1-Pyrroline-5-carboxylate <=> L-Proline. L-Proline + NAD+ <=> (S)-1-Pyrroline-5-carboxylate + NADH + H+ (R01248, EC 1.5.1.2). Catalysed by pyrroline-5-carboxylate reductase: P5CR (111021333). Alternatively: L-Proline + NADP+ <=> (S)-1-Pyrroline-5-carboxylate + NADPH + H+ (R01251, EC 1.5.1.2). Catalysed by pyrroline-5-carboxylate reductase: P5CR.
Step 4: L-Proline <=> (S)-1-Pyrroline-5-carboxylate. L-Proline + Quinone <=> (S)-1-Pyrroline-5-carboxylate + Hydroquinone (R01253, EC 1.5.5.2). Catalysed by proline dehydrogenase: 111006047.

Thiamine salvage pathway, HMP/HET => TMP (module M00899, complete in this genome):
Step 1: 5-(2-Hydroxyethyl)-4-methylthiazole <=> 4-Methyl-5-(2-phosphooxyethyl)thiazole. ATP + 5-(2-Hydroxyethyl)-4-methylthiazole <=> ADP + 4-Methyl-5-(2-phosphooxyethyl)thiazole (R04448, EC 2.7.1.50). Catalysed by hydroxyethylthiazole kinase: 111024581.
Step 2: New starting compound: 4-Amino-5-hydroxymethyl-2-methylpyrimidine <=> 4-Amino-2-methyl-5-(phosphooxymethyl)pyrimidine. ATP + 4-Amino-5-hydroxymethyl-2-methylpyrimidine <=> ADP + 4-Amino-2-methyl-5-(phosphooxymethyl)pyrimidine (R03471, EC 2.7.1.49). Catalysed by hydroxymethylpyrimidine kinase / phosphomethylpyrimidine kinase / thiamine-phosphate diphosphorylase: TH1 (111023892).
Step 3: 4-Amino-2-methyl-5-(phosphooxymethyl)pyrimidine <=> 4-Amino-5-hydroxymethyl-2-methylpyrimidine diphosphate. ATP + 4-Amino-2-methyl-5-(phosphooxymethyl)pyrimidine <=> ADP + 4-Amino-5-hydroxymethyl-2-methylpyrimidine diphosphate (R04509, EC 2.7.4.7). Catalysed by hydroxymethylpyrimidine kinase / phosphomethylpyrimidine kinase / thiamine-phosphate diphosphorylase: TH1.
Step 4: 4-Amino-5-hydroxymethyl-2-methylpyrimidine diphosphate + 4-Methyl-5-(2-phosphooxyethyl)thiazole <=> Thiamin monophosphate. 4-Amino-5-hydroxymethyl-2-methylpyrimidine diphosphate + 4-Methyl-5-(2-phosphooxyethyl)thiazole <=> Diphosphate + Thiamin monophosphate (R03223, EC 2.5.1.3). Catalysed by hydroxymethylpyrimidine kinase / phosphomethylpyrimidine kinase / thiamine-phosphate diphosphorylase: TH1.

Lutein biosynthesis, plants, lycopene => lutein (module M01040, complete in this genome):
Step 1: Lycopene <=> delta-Carotene (R06963, EC 5.5.1.18). Catalysed by lycopene epsilon-cyclase: LUT2 (111021848).
Step 2: delta-Carotene <=> alpha-Carotene (R06962, EC 5.5.1.19). Catalysed by lycopene beta-cyclase: LYC (111021308).
Step 3: alpha-Carotene <=> Zeinoxanthin. alpha-Carotene + 2 Reduced ferredoxin + H+ + Oxygen <=> Zeinoxanthin + 2 Oxidized ferredoxin + H2O (R07530, EC 1.14.15.24, 1.14.-.-). Catalysed by beta-carotene 3-hydroxylase: 111011750, 111025906; beta-ring hydroxylase: CYP97A3 (111008245).
Step 4: Zeinoxanthin <=> Lutein. Zeinoxanthin + [Reduced NADPH---hemoprotein reductase] + Oxygen <=> Lutein + [Oxidized NADPH---hemoprotein reductase] + H2O (R07531, EC 1.14.14.158). Catalysed by carotenoid epsilon hydroxylase: LUT1 (111013687).

Xanthophyll cycle (module M01046, complete in this genome):
Step 1: Violaxanthin <=> Antheraxanthin. Violaxanthin + Ascorbate <=> Antheraxanthin + Dehydroascorbate + H2O (R07178, EC 1.23.5.1). Catalysed by violaxanthin de-epoxidase: NPQ1 (111014204).
Step 2: Antheraxanthin <=> Zeaxanthin. Antheraxanthin + Ascorbate <=> Zeaxanthin + Dehydroascorbate + H2O (R07179, EC 1.23.5.1). Catalysed by violaxanthin de-epoxidase: NPQ1.
Step 3: Zeaxanthin <=> Antheraxanthin. Zeaxanthin + 2 Reduced ferredoxin + 2 H+ + Oxygen <=> Antheraxanthin + 2 Oxidized ferredoxin + H2O (R06946, EC 1.14.15.21). Catalysed by zeaxanthin epoxidase: ABA1 (111017923).
Step 4: Antheraxanthin <=> Violaxanthin. Antheraxanthin + 2 Reduced ferredoxin + 2 H+ + Oxygen <=> Violaxanthin + 2 Oxidized ferredoxin + H2O (R06947, EC 1.14.15.21). Catalysed by zeaxanthin epoxidase: ABA1.

Zeaxanthin biosynthesis, lycopene => beta-carotene => zeaxanthin (module M01045, complete in this genome):
Step 1: Lycopene <=> gamma-Carotene (R05341, EC 5.5.1.19). Catalysed by lycopene beta-cyclase: LYC.
Step 2: gamma-Carotene <=> beta-Carotene (R03824, EC 5.5.1.19). Catalysed by lycopene beta-cyclase: LYC.
Step 3: beta-Carotene => beta-Cryptoxanthin. beta-Carotene + 2 Reduced ferredoxin + H+ + Oxygen <=> beta-Cryptoxanthin + 2 Oxidized ferredoxin + H2O (R07558, EC 1.14.15.24, 1.14.-.-). Catalysed by beta-carotene 3-hydroxylase: 111011750, 111025906; beta-ring hydroxylase: CYP97A3.
Step 4: beta-Cryptoxanthin => Zeaxanthin. beta-Cryptoxanthin + 2 Reduced ferredoxin + H+ + Oxygen <=> Zeaxanthin + 2 Oxidized ferredoxin + H2O (R07559, EC 1.14.15.24, 1.14.-.-). Catalysed by beta-carotene 3-hydroxylase: 111011750, 111025906; beta-ring hydroxylase: CYP97A3.

Serine biosynthesis, glycerate-3P => serine (module M00020, complete in this genome):
Step 1: 3-Phospho-D-glycerate <=> 3-Phosphonooxypyruvate. 3-Phospho-D-glycerate + NAD+ <=> 3-Phosphonooxypyruvate + NADH + H+ (R01513, EC 1.1.1.95). Catalysed by D-3-phosphoglycerate dehydrogenase / 2-oxoglutarate reductase: 111017690, 111020289.
Step 2: 3-Phosphonooxypyruvate <=> O-Phospho-L-serine. O-Phospho-L-serine + 2-Oxoglutarate <=> 3-Phosphonooxypyruvate + L-Glutamate (R04173, EC 2.6.1.52). Catalysed by phosphoserine aminotransferase: 111014764.
Step 3: O-Phospho-L-serine <=> L-Serine. O-Phospho-L-serine + H2O <=> L-Serine + Orthophosphate (R00582, EC 3.1.3.3). Catalysed by phosphoserine phosphatase: PSP (111006963).

GABA (gamma-Aminobutyrate) shunt (module M00027, complete in this genome):
Step 1: L-Glutamate <=> 4-Aminobutanoate. L-Glutamate <=> 4-Aminobutanoate + CO2 (R00261, EC 4.1.1.15). Catalysed by glutamate decarboxylase: 111008690, GAD (111011866), 111015551, 111015677.
Step 2: 4-Aminobutanoate <=> Succinate semialdehyde. 4-Aminobutanoate + Pyruvate <=> Succinate semialdehyde + L-Alanine (R10178, EC 2.6.1.96). Catalysed by 4-aminobutyrate---pyruvate transaminase: 111008130, 111008301.
Step 3: Succinate semialdehyde <=> Succinate. Succinate semialdehyde + NAD+ + H2O <=> Succinate + NADH + H+ (R00713, EC 1.2.1.24). Catalysed by succinate-semialdehyde dehydrogenase, mitochondrial: ALDH5F1 (111018025).

Ethylene biosynthesis, methionine => ethylene (module M00368, complete in this genome):
Step 1: L-Methionine <=> S-Adenosyl-L-methionine. Reaction R00177 (MAT3, 111018350, 111025511), as in step 1 of module M00034.
Step 2: S-Adenosyl-L-methionine <=> 1-Aminocyclopropane-1-carboxylate. S-Adenosyl-L-methionine <=> 1-Aminocyclopropane-1-carboxylate + 5'-Methylthioadenosine (R00179, EC 4.4.1.14). Catalysed by 1-aminocyclopropane-1-carboxylate synthase: 111004776, ACS5 (111005492), 111005744, 111008407, 111016473, ACS7 (111025659); 1-aminocyclopropane-1-carboxylate synthase 1/2/6: ACS6 (111008139), 111016173.
Step 3: 1-Aminocyclopropane-1-carboxylate <=> Ethylene. 1-Aminocyclopropane-1-carboxylate + Ascorbate + Oxygen <=> Ethylene + Cyanide ion + Dehydroascorbate + CO2 + 2 H2O (R07214, EC 1.14.17.4). Catalysed by aminocyclopropanecarboxylate oxidase: 111005318, 111006422, 111010009, 111016812, EFE (111017974).

C10-C20 isoprenoid biosynthesis, bacteria (module M00364, complete in this genome):
Step 1: Dimethylallyl diphosphate + Isopentenyl diphosphate <=> Geranyl diphosphate. Dimethylallyl diphosphate + Isopentenyl diphosphate <=> Diphosphate + Geranyl diphosphate (R01658, EC 2.5.1.1). Catalysed by farnesyl diphosphate synthase: 111010518, FPS2 (111012696); geranylgeranyl diphosphate synthase, type II: 111007977, GGR (111011332), 111022595, 111022601; geranyl diphosphate synthase: GPS1 (111015743).
Step 2: Geranyl diphosphate + Isopentenyl diphosphate <=> trans,trans-Farnesyl diphosphate. Geranyl diphosphate + Isopentenyl diphosphate <=> Diphosphate + trans,trans-Farnesyl diphosphate (R02003, EC 2.5.1.10). Catalysed by farnesyl diphosphate synthase: 111010518, FPS2; geranylgeranyl diphosphate synthase, type II: 111007977, GGR, 111022595, 111022601.
Step 3: trans,trans-Farnesyl diphosphate + Isopentenyl diphosphate <=> Geranylgeranyl diphosphate. trans,trans-Farnesyl diphosphate + Isopentenyl diphosphate <=> Diphosphate + Geranylgeranyl diphosphate (R02061, EC 2.5.1.29). Catalysed by geranylgeranyl diphosphate synthase, type II: 111007977, GGR, 111022595, 111022601.

Inositol phosphate metabolism, Ins(1,3,4)P3 => phytate (module M00132, complete in this genome):
Step 1: 1D-myo-Inositol 1,3,4-trisphosphate <=> 1D-myo-Inositol 1,3,4,6-tetrakisphosphate. ATP + 1D-myo-Inositol 1,3,4-trisphosphate <=> ADP + 1D-myo-Inositol 1,3,4,6-tetrakisphosphate (R03429, EC 2.7.1.159). Catalysed by inositol-1,3,4-trisphosphate 5/6-kinase / inositol-tetrakisphosphate 1-kinase: 111004509, 111004909, 111014868, 111017207; inositol-1,3,4-trisphosphate 5/6-kinase: ITPK4 (111021810).
Step 2: 1D-myo-Inositol 1,3,4,6-tetrakisphosphate <=> 1D-myo-Inositol 1,3,4,5,6-pentakisphosphate. ATP + 1D-myo-Inositol 1,3,4,6-tetrakisphosphate <=> ADP + 1D-myo-Inositol 1,3,4,5,6-pentakisphosphate (R03478, EC 2.7.1.140). Catalysed by inositol-polyphosphate multikinase: 111015224.
Step 3: 1D-myo-Inositol 1,3,4,5,6-pentakisphosphate <=> Phytic acid. Phytic acid + ADP <=> 1D-myo-Inositol 1,3,4,5,6-pentakisphosphate + ATP (R05202, EC 2.7.1.158). Catalysed by inositol-pentakisphosphate 2-kinase: 111012378, 111013962.

Proline biosynthesis, glutamate => proline (module M00015, complete in this genome):
Step 1: L-Glutamate <=> L-Glutamyl 5-phosphate. ATP + L-Glutamate <=> ADP + L-Glutamyl 5-phosphate (R00239, EC 2.7.2.11). Catalysed by delta-1-pyrroline-5-carboxylate synthetase: P5CS1 (111006663), 111015124.
Step 2: L-Glutamyl 5-phosphate <=> L-Glutamate 5-semialdehyde. L-Glutamate 5-semialdehyde + Orthophosphate + NADP+ <=> L-Glutamyl 5-phosphate + NADPH + H+ (R03313, EC 1.2.1.41). Catalysed by delta-1-pyrroline-5-carboxylate synthetase: P5CS1, 111015124.
Step 3: L-Glutamate 5-semialdehyde <=> (S)-1-Pyrroline-5-carboxylate. L-Glutamate 5-semialdehyde <=> (S)-1-Pyrroline-5-carboxylate + H2O (R03314). Non-enzymatic.
Step 4: (S)-1-Pyrroline-5-carboxylate <=> L-Proline. Reaction R01251 (P5CR), as in step 3 of module M00972.

Acylglycerol degradation (module M00098, complete in this genome):
Step 1: Triacylglycerol <=> 1,2-Diacyl-sn-glycerol. Triacylglycerol + H2O <=> 1,2-Diacyl-sn-glycerol + Fatty acid (R02250, EC 3.1.1.3). Catalysed by TAG lipase / steryl ester hydrolase / phospholipase A2 / LPA acyltransferase: 111021312.
Step 2: 1,2-Diacyl-sn-glycerol <=> 1-Acylglycerol. 1,2-Diacyl-sn-glycerol + H2O <=> 1-Acylglycerol + Fatty acid (R02687, EC 3.1.1.3). Catalysed by TAG lipase / steryl ester hydrolase / phospholipase A2 / LPA acyltransferase: 111021312.
Step 3: 1-Acylglycerol <=> Glycerol. 1-Acylglycerol + H2O <=> Glycerol + Fatty acid (R01351, EC 3.1.1.23). Catalysed by acylglycerol lipase: 111008635, 111010626.

Betaine biosynthesis, choline => betaine (module M00555, complete in this genome):
Step 1: Choline <=> Betaine aldehyde. Choline + Oxygen + 2 Reduced ferredoxin + 2 H+ <=> Betaine aldehyde + 2 H2O + 2 Oxidized ferredoxin (R07409, EC 1.14.15.7). Catalysed by choline monooxygenase: 111007490.
Step 2: Betaine aldehyde <=> Betaine. Betaine aldehyde + NAD+ + H2O <=> Betaine + NADH + 2 H+ (R02565, EC 1.2.1.8). Catalysed by betaine-aldehyde dehydrogenase: 111007082; aldehyde dehydrogenase family 7 member A1: ALDH7B4 (111021324). Alternatively: Betaine aldehyde + NADP+ + H2O <=> Betaine + NADPH + 2 H+ (R02566, EC 1.2.1.8). Catalysed by betaine-aldehyde dehydrogenase: 111007082; aldehyde dehydrogenase family 7 member A1: ALDH7B4.

Assimilatory nitrate reduction, nitrate => ammonia (module M00531, complete in this genome):
Step 1: Nitrate <=> Nitrite. Nitrite + NAD+ + H2O <=> Nitrate + NADH + H+ (R00794, EC 1.7.1.1, 1.7.1.2). Catalysed by nitrate reductase (NAD(P)H): 111011766, 111011787. Alternatively: Nitrite + NADP+ + H2O <=> Nitrate + NADPH + H+ (R00796, EC 1.7.1.2, 1.7.1.3). Catalysed by nitrate reductase (NAD(P)H): 111011766, 111011787.
Step 2: Nitrite <=> Ammonia. Ammonia + 2 H2O + 6 Oxidized ferredoxin <=> Nitrite + 6 Reduced ferredoxin + 6 H+ (R00790, EC 1.7.7.1). Catalysed by ferredoxin-nitrite reductase: NIR1 (111017665).

Pectin degradation (module M00081, complete in this genome):
Step 1: Pectin <=> Pectate. Pectin + n H2O <=> n Methanol + Pectate (R02362, EC 3.1.1.11). Catalysed by pectinesterase: PME31 (111006628), 111007676, 111007857, 111008370, 111008805, 111009179, 111009492, 111009613, 111009624, 111009625, 111009627, QRT1 (111010530), 111011591, 111011631, PMEPCRA (111012508), 111013943, 111014609, 111015311, 111015484, PE11 (111015541), 111015555, 111015559, 111015570, 111015995, 111016136, 111016139, 111016481, 111016876, 111018522, 111018528, 111018622, 111019286, 111020325, 111020411, 111020589, 111020595, 111020634, 111021503, 111025994.
Step 2: Pectate <=> Digalacturonate. Pectate + H2O <=> Digalacturonate + Pectate (R02360, EC 3.2.1.15). Catalysed by polygalacturonase: 111006160, 111011581, 111011582, 111013063, 111015052, 111017549, 111018280, 111019919, 111020284, 111021047, 111021549, 111022161, 111023697, 111023699, 111023701, 111024263.
Step 3: Digalacturonate <=> D-Galacturonate. Digalacturonate + H2O <=> 2 D-Galacturonate (R07413, EC 3.2.1.67). Catalysed by galacturan 1,4-alpha-galacturonidase: 111007729, 111007743, 111007839, 111007858, 111009318, 111009407, 111012904, 111013395, 111015625, 111019009, 111019177, 111019762, 111021092, 111021120, 111021141, 111021182, 111021282, 111021293, 111024296, 111024445, 111025503, 111025691.

Phosphatidylethanolamine (PE) biosynthesis, ethanolamine => PE (module M00092, complete in this genome):
Step 1: Ethanolamine <=> Ethanolamine phosphate. ATP + Ethanolamine <=> ADP + Ethanolamine phosphate (R01468, EC 2.7.1.82). Catalysed by ethanolamine kinase: EMB1187 (111013153); choline/ethanolamine kinase: 111010093, 111013484.
Step 2: Ethanolamine phosphate <=> CDP-ethanolamine. CTP + Ethanolamine phosphate <=> Diphosphate + CDP-ethanolamine (R02038, EC 2.7.7.14). Catalysed by ethanolamine-phosphate cytidylyltransferase: 111007046, PECT1 (111024012).
Step 3: CDP-ethanolamine <=> Phosphatidylethanolamine. CDP-ethanolamine + 1,2-Diacyl-sn-glycerol <=> CMP + Phosphatidylethanolamine (R02057, EC 2.7.8.1). Catalysed by ethanolaminephosphotransferase: 111015624, 111017563.

Arginine biosynthesis, ornithine => arginine (module M00844, complete in this genome):
Step 1: Carbamoyl phosphate + L-Ornithine <=> L-Citrulline. Carbamoyl phosphate + L-Ornithine <=> Orthophosphate + L-Citrulline (R01398, EC 2.1.3.3). Catalysed by ornithine carbamoyltransferase: OTC (111008625).
Step 2: L-Citrulline + L-Aspartate <=> N-(L-Arginino)succinate. ATP + L-Citrulline + L-Aspartate <=> AMP + Diphosphate + N-(L-Arginino)succinate (R01954, EC 6.3.4.5). Catalysed by argininosuccinate synthase: 111007247, 111008910.
Step 3: N-(L-Arginino)succinate <=> L-Arginine + Fumarate. N-(L-Arginino)succinate <=> Fumarate + L-Arginine (R01086, EC 4.3.2.1). Catalysed by argininosuccinate lyase: 111004891, 111012263.

UDP-Xyl/L-Ara biosynthesis, UDP-Glc => UDP-Xyl => UDP-L-Ala (module M00997, complete in this genome):
Step 1: UDP-glucose <=> UDP-glucuronate. UDP-glucose + H2O + 2 NAD+ <=> UDP-glucuronate + 2 NADH + 2 H+ (R00286, EC 1.1.1.22). Catalysed by UDPglucose 6-dehydrogenase: UGD1 (111005095), 111007487, 111014176.
Step 2: UDP-glucuronate <=> UDP-D-xylose. UDP-glucuronate <=> UDP-D-xylose + CO2 (R01384, EC 4.1.1.35). Catalysed by UDP-glucuronate decarboxylase: 111006298, 111009636, 111010118, UXS1 (111015040), UXS4 (111022410); UDP-apiose/xylose synthase: 111011367.
Step 3: UDP-D-xylose <=> UDP-L-arabinose. UDP-L-arabinose <=> UDP-D-xylose (R01473, EC 5.1.3.5). Catalysed by UDP-arabinose 4-epimerase: 111012665, 111015807.

Sulfoquinovosyldiacylglycerol (SQDG) biosynthesis, glucose-1P => SQDG (module M01048, complete in this genome):
Step 1: D-Glucose 1-phosphate <=> UDP-glucose. Reaction R00289 (UGP2, RPS2, USP, UGP3), as in step 1 of module M00854.
Step 2: UDP-glucose <=> UDP-6-sulfoquinovose. UDP-glucose + Sulfite <=> UDP-6-sulfoquinovose + H2O (R05775, EC 3.13.1.1). Catalysed by UDP-sulfoquinovose synthase: SQD1 (111006075).
Step 3: UDP-6-sulfoquinovose + 1,2-Diacyl-sn-glycerol <=> Sulfoquinovosyldiacylglycerol. UDP-6-sulfoquinovose + 1,2-Diacyl-sn-glycerol <=> Sulfoquinovosyldiacylglycerol + UDP (R06867). Catalysed by sulfoquinovosyltransferase: SQD2 (111015087).

UDP-L-Rha biosynthesis, UDP-Glc => UDP-L-Rha (module M01021, complete in this genome):
Step 1: UDP-glucose <=> UDP-4-dehydro-6-deoxy-D-glucose. UDP-glucose <=> UDP-4-dehydro-6-deoxy-D-glucose + H2O (R00293, EC 4.2.1.76). Catalysed by UDP-glucose 4,6-dehydratase: 111004562, 111012851, 111016768.
Step 2: UDP-4-dehydro-6-deoxy-D-glucose <=> UDP-4-keto-rhamnose (R08704, EC 1.1.1.-, 5.1.3.-). Catalysed by 3,5-epimerase/4-reductase: NRS/ER (111026099).
Step 3: UDP-4-keto-rhamnose <=> UDP-L-rhamnose. UDP-4-keto-rhamnose + NADPH + H+ <=> UDP-L-rhamnose + NADP+ (R08705, EC 1.1.1.-). Catalysed by 3,5-epimerase/4-reductase: NRS/ER.

UDP-GlcA biosynthesis, myo-inositol => GlcA => UDP-GlcA (module M00994, complete in this genome):
Step 1: myo-Inositol <=> D-Glucuronate. myo-Inositol + Oxygen <=> D-Glucuronate + H2O (R01184, EC 1.13.99.1). Catalysed by inositol oxygenase: 111014416, 111016907, MIOX5 (111021928).
Step 2: D-Glucuronate <=> D-Glucuronate 1-phosphate. ATP + D-Glucuronate <=> ADP + D-Glucuronate 1-phosphate (R01476, EC 2.7.1.43). Catalysed by glucuronokinase: 111006619.
Step 3: D-Glucuronate 1-phosphate <=> UDP-glucuronate. UTP + D-Glucuronate 1-phosphate <=> Diphosphate + UDP-glucuronate (R01381, EC 2.7.7.64). Catalysed by UDP-sugar pyrophosphorylase: USP.

Assimilatory sulfate reduction, plants, sulfate => H2S (module M00987, complete in this genome):
Step 1: Sulfate <=> Adenylyl sulfate. ATP + Sulfate <=> Diphosphate + Adenylyl sulfate (R00529, EC 2.7.7.4). Catalysed by 3'-phosphoadenosine 5'-phosphosulfate synthase: APS2 (111006556), APS1 (111009330), 111009889.
Step 2: Adenylyl sulfate <=> Sulfite. AMP + Sulfite + Glutathione disulfide <=> Adenylyl sulfate + 2 Glutathione (R05717, EC 1.8.4.9). Catalysed by adenylyl-sulfate reductase (glutathione): 111010712, 111012338.
Step 3: Sulfite <=> Hydrogen sulfide. Hydrogen sulfide + 6 Oxidized ferredoxin + 3 H2O <=> Sulfite + 6 Reduced ferredoxin + 6 H+ (R00859, EC 1.8.7.1). Catalysed by sulfite reductase (ferredoxin): SIR (111021621).

Cysteine biosynthesis, serine => cysteine (module M00021, complete in this genome):
Step 1: L-Serine <=> O-Acetyl-L-serine. L-Serine + Acetyl-CoA <=> O-Acetyl-L-serine + CoA (R00586, EC 2.3.1.30). Catalysed by serine O-acetyltransferase: 111005974, SERAT1;1 (111010018).
Step 2: O-Acetyl-L-serine + Hydrogen sulfide <=> L-Cysteine. O-Acetyl-L-serine + Hydrogen sulfide <=> L-Cysteine + Acetate (R00897, EC 2.5.1.47). Catalysed by cysteine synthase: 111010384, 111013057, OASB (111019767), 111021015, 111023568; L-3-cyanoalanine synthase/ cysteine synthase: CYSC1 (111024353).

Polyamine biosynthesis, arginine => ornithine => putrescine (module M00134, complete in this genome):
Step 1: L-Arginine <=> L-Ornithine. L-Arginine + H2O <=> L-Ornithine + Urea (R00551, EC 3.5.3.1). Catalysed by arginase: ARGAH1 (111022808).
Step 2: L-Ornithine <=> Putrescine. L-Ornithine <=> Putrescine + CO2 (R00670, EC 4.1.1.17). Catalysed by ornithine decarboxylase: 111013904, 111013933, 111013993.

Glutathione biosynthesis, glutamate => glutathione (module M00118, complete in this genome):
Step 1: L-Glutamate <=> gamma-L-Glutamyl-L-cysteine. ATP + L-Glutamate + L-Cysteine <=> ADP + Orthophosphate + gamma-L-Glutamyl-L-cysteine (R00894, EC 6.3.2.2). Catalysed by glutamate---cysteine ligase: GSH1 (111025828).
Step 2: gamma-L-Glutamyl-L-cysteine <=> Glutathione. ATP + gamma-L-Glutamyl-L-cysteine + Glycine <=> ADP + Orthophosphate + Glutathione (R00497, EC 6.3.2.3). Catalysed by glutathione synthase: GSH2 (111025887).

Sphingosine degradation (module M00100, complete in this genome):
Step 1: Sphingosine <=> Sphingosine 1-phosphate. Sphingosine + ATP <=> Sphingosine 1-phosphate + ADP (R01926, EC 2.7.1.91). Catalysed by sphingosine kinase: SPHK1 (111012384).
Step 2: Sphingosine 1-phosphate <=> Ethanolamine phosphate. Sphingosine 1-phosphate <=> Ethanolamine phosphate + Hexadecenal (R06516, EC 4.1.2.27). Catalysed by sphinganine-1-phosphate aldolase: DPL1 (111022573).

Plastoquinone biosynthesis, homogentisate + solanesyl-PP => plastoquinol (module M00933, complete in this genome):
Step 1: Homogentisate + all-trans-Nonaprenyl diphosphate <=> 2-Methyl-6-solanyl-1,4-benzoquinol. Homogentisate + all-trans-Nonaprenyl diphosphate <=> 2-Methyl-6-solanyl-1,4-benzoquinol + Diphosphate + CO2 (R08782, EC 2.5.1.117). Catalysed by homogentisate solanesyltransferase: 111019344, 111019365.
Step 2: 2-Methyl-6-solanyl-1,4-benzoquinol <=> Plastoquinol-9. S-Adenosyl-L-methionine + 2-Methyl-6-solanyl-1,4-benzoquinol <=> S-Adenosyl-L-homocysteine + Plastoquinol-9 (R10709, EC 2.1.1.295). Catalysed by MPBQ/MSBQ methyltransferase: APG1.

UDP-L-Ara biosynthesis, L-Ala => UDP-L-Ala (module M00998, complete in this genome):
Step 1: L-Arabinose <=> beta-L-Arabinose 1-phosphate. ATP + L-Arabinose <=> ADP + beta-L-Arabinose 1-phosphate (R01754, EC 2.7.1.46). Catalysed by L-arabinokinase: 111007137, 111008414.
Step 2: beta-L-Arabinose 1-phosphate <=> UDP-L-arabinose. UTP + beta-L-Arabinose 1-phosphate <=> Diphosphate + UDP-L-arabinose (R03077, EC 2.7.7.64). Catalysed by UDP-sugar pyrophosphorylase: USP.

GDP-L-Fuc biosynthesis, GDP-Man => GDP-L-Fuc (module M01016, complete in this genome):
Step 1: GDP-mannose <=> GDP-4-dehydro-6-deoxy-D-mannose. GDP-mannose <=> GDP-4-dehydro-6-deoxy-D-mannose + H2O (R00888, EC 4.2.1.47). Catalysed by GDPmannose 4,6-dehydratase: 111008465.
Step 2: GDP-4-dehydro-6-deoxy-D-mannose <=> GDP-L-fucose. GDP-L-fucose + NADP+ <=> GDP-4-dehydro-6-deoxy-D-mannose + NADPH + H+ (R05692, EC 1.1.1.271). Catalysed by GDP-L-fucose synthase: 111020819.
